Reactions with no subsystem in an organism or community that the file does not name (part 2 of 5)
Subsystem of SR_RA_Cellulose (itsamit/BovineGut), a genome-scale metabolic model of an organism or community that the file does not name. It holds 743 reactions and 446 genes.

192. 10-methyl-undecanoyl-ACP:malonyl-[acyl-carrier-protein] C-acyltransferase (decarboxylating) (rxn05425_c0sr), EC 2.3.1.0
   10-methyl-undecanoyl-ACP + Malonyl-acyl-carrierprotein- → 12-methyl-3-oxo-tridecanoyl-ACP + CO2 + ACP  (c0sr)
   Genes: (fig|6666666.1104745.peg.1151) and unknown gene

193. 5-methyl-3-oxo-hexanoyl-ACP:NADP+ oxidoreductase (rxn05385_c0sr), EC 1.1.1.0
   H+ + NADPH + 5-methyl-3-oxo-hexanoyl-ACP → 5-methyl-3-hydroxy-hexanoyl-ACP + NADP  (c0sr)
   Genes: unknown gene

194. 5-methyl-3-hydroxy-hexanoyl-ACP hydro-lyase (rxn05386_c0sr), EC 4.2.1.0
   5-methyl-3-hydroxy-hexanoyl-ACP → 5-methyl-trans-hex-2-enoyl-ACP + H2O  (c0sr)
   Genes: unknown gene

195. 5-methyl-trans-hex-2-enoyl-ACP:NADP+ oxidoreductase (A-specific) (rxn05387_c0sr), EC 1.3.1.0
   5-methyl-trans-hex-2-enoyl-ACP + NADPH + H+ → 5-methyl-hexanoyl-ACP + NADP  (c0sr)
   Genes: unknown gene

196. 4-methyl-3-oxo-hexanoyl-ACP:NADP+ oxidoreductase (rxn05360_c0sr), EC 1.1.1.0
   H+ + 4-methyl-3-oxo-hexanoyl-ACP + NADPH → NADP + 4-methyl-3-hydroxy-hexanoyl-ACP  (c0sr)
   Genes: unknown gene

197. 4-methyl-3-hydroxy-hexanoyl-ACP hydro-lyase (rxn05361_c0sr), EC 4.2.1.0
   4-methyl-3-hydroxy-hexanoyl-ACP → 4-methyl-trans-hex-2-enoyl-ACP + H2O  (c0sr)
   Genes: unknown gene

198. 4-methyl-trans-hex-2-enoyl-ACP:NADP+ oxidoreductase (A-specific) (rxn05362_c0sr), EC 1.3.1.0
   4-methyl-trans-hex-2-enoyl-ACP + H+ + NADPH → 4-methyl-hexanoyl-ACP + NADP  (c0sr)
   Genes: unknown gene

199. isohexadecanoyl-lipoteichoic acid synthesis (n=24), linked, unsubstituted (rxn10297_c0sr), EC 2.7.8.12
   24 CDPglycerol + Diglucosyl-1,2 diisohexadecanoylglycerol ⇌ Isohexadecanoyllipoteichoic acid (n=24), linked, unsubstituted + 24 CMP + 24 H+  (c0sr)
   Genes: fig|6666666.1104745.peg.167

200. DNA replication (rxn13783_c0sr)
   → DNA replication  (c0sr)
   Genes: (fig|6666666.1104745.peg.421) and (fig|6666666.1104745.peg.1942) and (fig|6666666.1104745.peg.1949) and unknown gene and (fig|6666666.1104745.peg.1947) and (fig|6666666.1104745.peg.2370) and unknown gene and (fig|6666666.1104745.peg.1936) and (fig|6666666.1104745.peg.2456) and (fig|6666666.1104745.peg.208) and (fig|6666666.1104745.peg.2032) and unknown gene and (fig|6666666.1104745.peg.326 or fig|6666666.1104745.peg.2457 or fig|6666666.1104745.peg.2494) and (fig|6666666.1104745.peg.978) and (fig|6666666.1104745.peg.2935) and unknown gene and (fig|6666666.1104745.peg.420) and (fig|6666666.1104745.peg.1263) and unknown genes and (fig|6666666.1104745.peg.2423) and (fig|6666666.1104745.peg.836 or fig|6666666.1104745.peg.1097) and (fig|6666666.1104745.peg.1186)

201. Sulfate adenyltransferase (rxn09240_c0sr)
   GTP + Sulfate + H2O + ATP ⇌ GDP + APS + Phosphate + PPi + H+  (c0sr)
   Genes: (fig|6666666.1104745.peg.1298) and (fig|6666666.1104745.peg.1297)

202. succinate dehyrdogenase (rxn10126_c0sr)
   FADH2 + Ubiquinone-8 → FAD + H+ + Ubiquinol-8  (c0sr)
   Genes: ((fig|6666666.1104745.peg.1199 or fig|6666666.1104745.peg.1577) and (fig|6666666.1104745.peg.1200 or fig|6666666.1104745.peg.1576)) or fig|6666666.1104745.peg.1578

203. isohexadecanoyl-phosphatidate cytidylyltransferase (rxn10225_c0sr), EC 2.7.7.41
   1,2-diisohexadecanoyl-sn-glycerol 3-phosphate + CTP ⇌ PPi + H+ + CDP-1,2-diisohexadecanoylglycerol  (c0sr)
   Genes: fig|6666666.1104745.peg.1135

204. isohexadecanoyl-CDPdiacylglycerol-serine O-phosphatidyltransferase (rxn10231_c0sr), EC 2.7.8.8
   CDP-1,2-diisohexadecanoylglycerol + L-Serine → Diisohexadecanoylphosphatidylserine + CMP + 2 H+  (c0sr)
   Genes: fig|6666666.1104745.peg.2291

205. isohexadecanoyl-phosphatidylserine decarboxylase (rxn10237_c0sr), EC 4.1.1.65
   2 H+ + Diisohexadecanoylphosphatidylserine ⇌ Diisohexadecanoylphosphatidylethanolamine + CO2  (c0sr)
   Genes: fig|6666666.1104745.peg.2290

206. rxn03463 (rxn03463_c0sr), EC 2.4.99.8
   CMP-N-acetylneuraminate + GT1a ⇌ GQ1 + CMP + H+  (c0sr)
   Genes: fig|6666666.1104745.peg.521

207. Lactose galactohydrolase (rxn00816_c0sr), EC 3.2.1.108, 3.2.1.23
   LACT + H2O ⇌ D-Glucose + Galactose  (c0sr)
   Genes: fig|6666666.1104745.peg.925 or fig|6666666.1104745.peg.144 or fig|6666666.1104745.peg.925 or fig|6666666.1104745.peg.144

208. D glucose aldose ketose isomerase (rxn00223_c0sr), EC 5.3.1.5
   D-Glucose ⇌ D-Fructose  (c0sr)
   Genes: fig|6666666.1104745.peg.2041

209. Amylomaltase (maltohexaose) (rxn08129_c0sr), EC 2.4.1.25
   Maltose + Maltohexaose ⇌ Maltoheptaose + D-Glucose  (c0sr)
   Genes: fig|6666666.1104745.peg.2622

210. Gal beta1 3GalNAc beta1 4Gal beta1 4Glc beta1 1Cer galactohydrolase (rxn03462_c0sr), EC 3.2.1.23
   GA1 + H2O ⇌ GA2 + Galactose  (c0sr)
   Genes: fig|6666666.1104745.peg.925 or fig|6666666.1104745.peg.144

211. ATP:nucleoside-phosphate phosphotransferase (rxn05814_c0sr), EC 2.7.4.4
   Nucleoside phosphate + ATP ⇌ NDP + ADP  (c0sr)
   Genes: fig|6666666.1104745.peg.632

212. L-Serine hydro-lyase (adding homocysteine) (rxn00953_c0sr), EC 4.2.1.22
   Homocysteine + L-Serine ⇌ Cystathionine + H2O  (c0sr)
   Genes: fig|6666666.1104745.peg.1330 or fig|6666666.1104745.peg.1330

213. Formate:dihydrofolate ligase (ADP-forming) (rxn01604_c0sr), EC 6.3.4.17
   Dihydrofolate + ATP + Formate ⇌ 10-Formyldihydrofolate + ADP + Phosphate  (c0sr)
   Genes: fig|6666666.1104745.peg.2429

214. CDP-diacylglycerol synthetase (n-C14:1) (rxn08308_c0sr), EC 2.7.7.41
   1,2-ditetradec-7-enoyl-sn-glycerol 3-phosphate + CTP ⇌ CDP-1,2-ditetradec-7-enoylglycerol + PPi + H+  (c0sr)
   Genes: fig|6666666.1104745.peg.1135

215. Phosphatidylserine syntase (n-C14:1) (rxn09207_c0sr), EC 2.7.8.8
   L-Serine + CDP-1,2-ditetradec-7-enoylglycerol → CMP + 2 H+ + phosphatidylserine ditetradec-7-enoyl  (c0sr)
   Genes: fig|6666666.1104745.peg.2291

216. Phosphatidylserine decarboxylase (n-C14:1) (rxn09199_c0sr), EC 4.1.1.65
   phosphatidylserine ditetradec-7-enoyl + 2 H+ ⇌ phosphatidylethanolamine ditetradec-7-enoyl + CO2  (c0sr)
   Genes: fig|6666666.1104745.peg.2290

217. O3 acetyl L serine thiosulfate 2 amino 2 carboxyethyltransferase reducing L cysteine forming (rxn05733_c0sr), EC 2.5.1.47, 2.5.1.49
   H2S2O3 + O-Acetyl-L-serine + trdrd → Acetate + Sulfite + H+ + L-Cysteine + trdox  (c0sr)
   Genes: fig|6666666.1104745.peg.1294

218. O3-Acetyl-L-serine acetate-lyase (adding 3,4-dihydroxypyridin-1-yl) (rxn02862_c0sr), EC 2.5.1.52
   3,4-Dihydroxypyridine + O-Acetyl-L-serine ⇌ 3-(3,4-Dihydroxypyridin-1-yl)-L-alanine + Acetate + 2 H+  (c0sr)
   Genes: fig|6666666.1104745.peg.173

219. biotin-carboxyl-carrier-protein:carbon-dioxide ligase (ADP-forming) (rxn06672_c0sr), EC 6.3.4.14
   H2CO3 + Holo-[carboxylase] + ATP ⇌ Carboxybiotin-carboxyl-carrier protein + ADP + Phosphate + H+  (c0sr)
   Genes: (fig|6666666.1104745.peg.1397) and unknown genes and (fig|6666666.1104745.peg.1161)

220. 1-(4-Hydroxyphenyl)-2-(methylamino)ethanol hydro-lyase (rxn02412_c0sr), EC 4.2.1.88
   1-(4-Hydroxyphenyl)-2-(methylamino)ethanol ⇌ Methanamine + 4-Hydroxyphenylacetaldehyde  (c0sr)
   Genes: fig|6666666.1104745.peg.2483

221. rxn03185 (rxn03185_c0sr), EC 2.4.99.8
   GD1a + CMP-N-acetylneuraminate ⇌ GT1b + CMP + H+  (c0sr)
   Genes: fig|6666666.1104745.peg.521

222. rxn02687 (rxn02687_c0sr), EC 1.1.1.379, 1.2.1.-
   (R)-Mandelate + NAD ⇌ Benzoylformate + NADH + H+  (c0sr)
   Genes: fig|6666666.1104745.peg.569

223. reduced riboflavin NAD plus oxidoreductase (rxn08521_c0sr), EC 1.5.1.30, 1.5.1.41
   Riboflavin + NADH + 2 H+ ⇌ Reduced riboflavin + NAD  (c0sr)
   Genes: fig|6666666.1104745.peg.1203

224. 2-Acetolactate carboxy-lyase (rxn02113_c0sr), EC 4.1.1.5
   ALCTT + H+ → ACTN + CO2  (c0sr)
   Genes: fig|6666666.1104745.peg.926

225. NAD kinase (dTTP) (rxn10060_c0sr), EC 2.7.1.23
   TTP + NAD ⇌ dTDP + NADP + H+  (c0sr)
   Genes: fig|6666666.1104745.peg.518

226. methionyl aminopeptidase (rxn12638_c0sr)
   gly-pro-L + H2O → Glycine + L-Proline  (c0sr)
   Genes: fig|6666666.1104745.peg.1364 or fig|6666666.1104745.peg.2866

227. FACOAL150(anteiso) (rxn05248_c0sr), EC 6.2.1.3
   fa4 + ATP + CoA → fa4coa + PPi + AMP  (c0sr)
   Genes: fig|6666666.1104745.peg.1851

228. isotetradecanoyl-phosphatidate cytidylyltransferase (rxn10222_c0sr), EC 2.7.7.41
   1,2-diisotetradecanoyl-sn-glycerol 3-phosphate + CTP ⇌ PPi + H+ + CDP-1,2-diisotetradecanoylglycerol  (c0sr)
   Genes: fig|6666666.1104745.peg.1135

229. isotetradecanoyl-CDPdiacylglycerol-serine O-phosphatidyltransferase (rxn10228_c0sr), EC 2.7.8.8
   CDP-1,2-diisotetradecanoylglycerol + L-Serine → Diisotetradecanoylphosphatidylserine + CMP + 2 H+  (c0sr)
   Genes: fig|6666666.1104745.peg.2291

230. isotetradecanoyl-phosphatidylserine decarboxylase (rxn10234_c0sr), EC 4.1.1.65
   2 H+ + Diisotetradecanoylphosphatidylserine ⇌ Diisotetradecanoylphosphatidylethanolamine + CO2  (c0sr)
   Genes: fig|6666666.1104745.peg.2290

231. lactate oxidation (rxn08792_c0sr), EC 1.1.2.3
   L-Lactate + Ubiquinone-8 → Pyruvate + Ubiquinol-8  (c0sr)
   Genes: fig|6666666.1104745.peg.2504 or fig|6666666.1104745.peg.2141

232. pyruvate ferredoxin oxidoreductase (rxn05938_c0sr), EC 1.2.7.1
   Reducedferredoxin + CO2 + Acetyl-CoA + H+ ⇌ Oxidizedferredoxin + CoA + Pyruvate  (c0sr)
   Genes: fig|6666666.1104745.peg.1196

233. 2-Acetolactate pyruvate-lyase (carboxylating) (rxn02185_c0sr), EC 2.2.1.6
   TPP + ALCTT ⇌ Pyruvate + 2-Hydroxyethyl-ThPP  (c0sr)
   Genes: (fig|6666666.1104745.peg.2855 or fig|6666666.1104745.peg.2099) and (fig|6666666.1104745.peg.2850 or fig|6666666.1104745.peg.2098)

234. (S)-2-Aceto-2-hydroxybutanoate pyruvate-lyase (carboxylating) (rxn03194_c0sr), EC 2.2.1.6
   2-Oxobutyrate + 2-Hydroxyethyl-ThPP ⇌ 2-Aceto-2-hydroxybutanoate + TPP  (c0sr)
   Genes: (fig|6666666.1104745.peg.2850 or fig|6666666.1104745.peg.2098) and (fig|6666666.1104745.peg.2099 or fig|6666666.1104745.peg.2855)

235. Biuret amidohydrolase (rxn03848_c0sr), EC 3.5.1.84
   Biuret + H2O + H+ ⇌ Urea + CO2 + NH3  (c0sr)
   Genes: fig|6666666.1104745.peg.2442 or fig|6666666.1104745.peg.1911

236. D ribose aldose ketose isomerase (rxn00798_c0sr), EC 5.3.1.20
   D-Ribose ⇌ D-Ribulose  (c0sr)
   Genes: fig|6666666.1104745.peg.2558 or fig|6666666.1104745.peg.810 or fig|6666666.1104745.peg.2341

237. isoheptadecanoyl-lipoteichoic acid synthesis (n=24), linked, unsubstituted (rxn10292_c0sr), EC 2.7.8.12
   Diglucosyl-1,2 diisoheptadecanoylglycerol + 24 CDPglycerol ⇌ Isoheptadecanoyllipoteichoic acid (n=24), linked, unsubstituted + 24 CMP + 24 H+  (c0sr)
   Genes: fig|6666666.1104745.peg.167

238. stearoyl-lipoteichoic acid synthesis (n=24), linked, unsubstituted (rxn10291_c0sr), EC 2.7.8.12
   Diglucosyl-1,2 distearoylglycerol + 24 CDPglycerol ⇌ Stearoyllipoteichoic acid (n=24), linked, unsubstituted + 24 CMP + 24 H+  (c0sr)
   Genes: fig|6666666.1104745.peg.167

239. guanylate kinase (GMP:dATP) (rxn09562_c0sr)
   dATP + H+ + GMP ⇌ dADP + GDP  (c0sr)
   Genes: fig|6666666.1104745.peg.632

240. rxn03282 (rxn03282_c0sr), EC 1.1.1.1
   5beta-Cholestane-3alpha,7alpha,26-triol + NAD ⇌ 3alpha,7alpha-Dihydroxy-5beta-cholestan-26-al + NADH + H+  (c0sr)
   Genes: fig|6666666.1104745.peg.243

241. RNA transcription (rxn13784_c0sr)
   → RNA transcription  (c0sr)
   Genes: (fig|6666666.1104745.peg.1354) and (fig|6666666.1104745.peg.1952) and (fig|6666666.1104745.peg.404) and (fig|6666666.1104745.peg.1353) and unknown gene and (fig|6666666.1104745.peg.1020) and (fig|6666666.1104745.peg.1152) and unknown genes and (fig|6666666.1104745.peg.1666)

242. CDP-diacylglycerol synthetase (n-C12:0) (rxn08306_c0sr), EC 2.7.7.41
   1,2-didodecanoyl-sn-glycerol 3-phosphate + CTP ⇌ CDP-1,2-didodecanoylglycerol + PPi + H+  (c0sr)
   Genes: fig|6666666.1104745.peg.1135

243. Phosphatidylserine syntase (n-C12:0) (rxn09205_c0sr), EC 2.7.8.8
   L-Serine + CDP-1,2-didodecanoylglycerol → CMP + 2 H+ + phosphatidylserine didodecanoyl  (c0sr)
   Genes: fig|6666666.1104745.peg.2291

244. Phosphatidylserine decarboxylase (n-C12:0) (rxn09197_c0sr), EC 4.1.1.65
   phosphatidylserine didodecanoyl + 2 H+ ⇌ phosphatidylethanolamine didodecanoyl + CO2  (c0sr)
   Genes: fig|6666666.1104745.peg.2290

245. aminopeptidase (rxn12643_c0sr), EC 3.4.13.18
   Ala-Leu + H2O → L-Leucine + L-Alanine  (c0sr)
   Genes: fig|6666666.1104745.peg.1364 or fig|6666666.1104745.peg.2866

246. isotetradecanoyl-lipoteichoic acid synthesis (n=24), linked, unsubstituted (rxn10294_c0sr), EC 2.7.8.12
   Diglucosyl-1,2 diisotetradecanoylglycerol + 24 CDPglycerol ⇌ Isotetradecanoyllipoteichoic acid (n=24), linked, unsubstituted + 24 CMP + 24 H+  (c0sr)
   Genes: fig|6666666.1104745.peg.167

247. Secondary_alcohol:NAD+ oxidoreductase (rxn05872_c0sr), EC 1.1.1.1
   Secondary alcohol + NAD ⇌ Ketone + NADH + H+  (c0sr)
   Genes: fig|6666666.1104745.peg.243

248. FACOAL170(anteiso) (rxn05251_c0sr), EC 6.2.1.3
   fa12 + ATP + CoA → fa12coa + PPi + AMP  (c0sr)
   Genes: fig|6666666.1104745.peg.1851

249. Protein biosynthesis (rxn13782_c0sr)
   → Protein biosynthesis  (c0sr)
   Genes: (fig|6666666.1104745.peg.2419) and (fig|6666666.1104745.peg.1649) and (fig|6666666.1104745.peg.1007) and (fig|6666666.1104745.peg.2665) and (fig|6666666.1104745.peg.1656) and (fig|6666666.1104745.peg.1635) and (fig|6666666.1104745.peg.1894) and (fig|6666666.1104745.peg.1664) and (fig|6666666.1104745.peg.2446) and (fig|6666666.1104745.peg.1646) and (fig|6666666.1104745.peg.1096) and (fig|6666666.1104745.peg.1640) and (fig|6666666.1104745.peg.1641) and (fig|6666666.1104745.peg.1648) and (fig|6666666.1104745.peg.1652) and unknown gene and (fig|6666666.1104745.peg.2691 or fig|6666666.1104745.peg.1143) and (fig|6666666.1104745.peg.1655) and (fig|6666666.1104745.peg.1634) and (fig|6666666.1104745.peg.1523) and (fig|6666666.1104745.peg.1403) and (fig|6666666.1104745.peg.619) and (fig|6666666.1104745.peg.1638) and (fig|6666666.1104745.peg.1180) and (fig|6666666.1104745.peg.1773) and (fig|6666666.1104745.peg.2022) and (fig|6666666.1104745.peg.43) and (fig|6666666.1104745.peg.2441) and (fig|6666666.1104745.peg.1474) and (fig|6666666.1104745.peg.1662) and (fig|6666666.1104745.peg.416) and (fig|6666666.1104745.peg.1016) and (fig|6666666.1104745.peg.1658) and (fig|6666666.1104745.peg.83) and (fig|6666666.1104745.peg.1361) and (fig|6666666.1104745.peg.983) and (fig|6666666.1104745.peg.1724) and (fig|6666666.1104745.peg.997) and (fig|6666666.1104745.peg.1208) and unknown gene and (fig|6666666.1104745.peg.1951) and (fig|6666666.1104745.peg.996) and (fig|6666666.1104745.peg.2286) and (fig|6666666.1104745.peg.1643) and (fig|6666666.1104745.peg.1473) and (fig|6666666.1104745.peg.1665) and (fig|6666666.1104745.peg.1650) and (fig|6666666.1104745.peg.1644) and (fig|6666666.1104745.peg.2418) and (fig|6666666.1104745.peg.1647) and unknown gene and (fig|6666666.1104745.peg.1091) and (fig|6666666.1104745.peg.2529) and (fig|6666666.1104745.peg.1645) and (fig|6666666.1104745.peg.1657) and (fig|6666666.1104745.peg.596) and (fig|6666666.1104745.peg.1192) and (fig|6666666.1104745.peg.1008) and (fig|6666666.1104745.peg.1639) and (fig|6666666.1104745.peg.1356) and (fig|6666666.1104745.peg.639) and (fig|6666666.1104745.peg.2906) and (fig|6666666.1104745.peg.1642) and (fig|6666666.1104745.peg.2287) and (fig|6666666.1104745.peg.1210) and (fig|6666666.1104745.peg.1651) and (fig|6666666.1104745.peg.1399) and (fig|6666666.1104745.peg.1653) and (fig|6666666.1104745.peg.1098) and (fig|6666666.1104745.peg.904) and (fig|6666666.1104745.peg.1654) and (fig|6666666.1104745.peg.1667) and (fig|6666666.1104745.peg.1357) and (fig|6666666.1104745.peg.1663) and (fig|6666666.1104745.peg.2420) and (fig|6666666.1104745.peg.1723) and (fig|6666666.1104745.peg.715)

250. D-Mannitol-1-phosphate:NAD+ 5-oxidoreductase (rxn00546_c0sr), EC 1.1.1.17
   NAD + D-mannitol-1-phosphate ⇌ NADH + H+ + D-fructose-6-phosphate  (c0sr)
   Genes: fig|6666666.1104745.peg.1477 or fig|6666666.1104745.peg.1477

251. ADP:D-fructose-6-phosphate 1-phosphotransferase (rxn04043_c0sr), EC 2.7.1.146
   ADP + D-fructose-6-phosphate ⇌ AMP + 2 H+ + D-fructose-1,6-bisphosphate  (c0sr)
   Genes: fig|6666666.1104745.peg.857 or fig|6666666.1104745.peg.818 or fig|6666666.1104745.peg.2093

252. D mannose 6 phosphate aldose ketose isomerase (rxn00559_c0sr), EC 5.3.1.8
   D-mannose-6-phosphate ⇌ D-fructose-6-phosphate  (c0sr)
   Genes: fig|6666666.1104745.peg.1529 or fig|6666666.1104745.peg.389 or fig|6666666.1104745.peg.336

253. D glucose 6 phosphate aldose ketose isomerase (rxn00558_c0sr), EC 5.3.1.9
   D-glucose-6-phosphate ⇌ D-fructose-6-phosphate  (c0sr)
   Genes: fig|6666666.1104745.peg.2041

254. beta D fructose 2 6 bisphosphate 2 phosphohydrolase (rxn00550_c0sr), EC 3.1.3.46
   D-Fructose 2,6-bisphosphate + H2O ⇌ Phosphate + 2 H+ + D-fructose-6-phosphate  (c0sr)
   Genes: fig|6666666.1104745.peg.1240

255. CDP-diacylglycerol synthetase (n-C16:1) (rxn08310_c0sr), EC 2.7.7.41
   1,2-dihexadec-9-enoyl-sn-glycerol 3-phosphate + CTP ⇌ PPi + H+ + CDP-1,2-dihexadec-9-enoylglycerol  (c0sr)
   Genes: fig|6666666.1104745.peg.1135

256. Phosphatidylserine syntase (n-C16:1) (rxn09209_c0sr), EC 2.7.8.8
   CDP-1,2-dihexadec-9-enoylglycerol + L-Serine → phosphatidylserine dihexadec-9-enoyl + CMP + 2 H+  (c0sr)
   Genes: fig|6666666.1104745.peg.2291

257. Phosphatidylserine decarboxylase (n-C16:1) (rxn09201_c0sr), EC 4.1.1.65
   2 H+ + phosphatidylserine dihexadec-9-enoyl ⇌ phosphatidylethanolamine dihexadec-9enoyl + CO2  (c0sr)
   Genes: fig|6666666.1104745.peg.2290

258. anteisopentadecanoyl-phosphatidate cytidylyltransferase (rxn10224_c0sr), EC 2.7.7.41
   1,2-dianteisopentadecanoyl-sn-glycerol 3-phosphate + CTP ⇌ PPi + H+ + CDP-1,2-dianteisopentadecanoylglycerol  (c0sr)
   Genes: fig|6666666.1104745.peg.1135

259. anteisopentadecanoyl-CDPdiacylglycerol-serine O-phosphatidyltransferase (rxn10230_c0sr), EC 2.7.8.8
   CDP-1,2-dianteisopentadecanoylglycerol + L-Serine → Dianteisopentadecanoylphosphatidylserine + CMP + 2 H+  (c0sr)
   Genes: fig|6666666.1104745.peg.2291

260. anteisopentadecanoyl-phosphatidylserine decarboxylase (rxn10236_c0sr), EC 4.1.1.65
   2 H+ + Dianteisopentadecanoylphosphatidylserine ⇌ Dianteisopentadecanoylphosphatidylethanolamine + CO2  (c0sr)
   Genes: fig|6666666.1104745.peg.2290

261. Sepiapterin aminohydrolase (rxn02131_c0sr), EC 3.5.4.24
   Sepiapterin + H2O + H+ ⇌ Xanthopterin-B2 + NH3  (c0sr)
   Genes: fig|6666666.1104745.peg.2535

262. fatty-acid--CoA ligase (hexadecenoate), peroxisomal (rxn09450_c0sr)
   hexadecenoate + ATP + CoA → Hexadecenoyl-CoA + PPi + AMP  (c0sr)
   Genes: fig|6666666.1104745.peg.1851

263. UDPglucosamine 4-epimerase (rxn02737_c0sr), EC 5.1.3.16
   UDP-glucosamine ⇌ UDP-galactosamine  (c0sr)
   Genes: fig|6666666.1104745.peg.89 or fig|6666666.1104745.peg.1722 or fig|6666666.1104745.peg.920 or fig|6666666.1104745.peg.1264 or fig|6666666.1104745.peg.1821 or fig|6666666.1104745.peg.185

264. Arbutin 6-phosphate glucohydrolase (rxn08025_c0sr), EC 3.2.1.86
   H2O + Arbutin-6P ⇌ D-glucose-6-phosphate + Quinol  (c0sr)
   Genes: fig|6666666.1104745.peg.2226 or fig|6666666.1104745.peg.2295

265. 6 phospho beta glucosidase (rxn09992_c0sr)
   H2O + Salicin-6P → D-glucose-6-phosphate + Saligenin  (c0sr)
   Genes: fig|6666666.1104745.peg.2295 or fig|6666666.1104745.peg.2226

266. ATP:erythritol 4-phosphotransferase (rxn01754_c0sr), EC 2.7.1.27
   Phycite + ATP ⇌ D-Erythritol 4-phosphate + ADP  (c0sr)
   Genes: fig|6666666.1104745.peg.2674 or fig|6666666.1104745.peg.2679

267. rxn04132 (rxn04132_c0sr)
   5-Hydroxyisourate + H2O → CO2 + H+ + (R)-Allantoin  (c0sr)
   Genes: unknown gene

268. dATP:depurinated-DNA purinetransferase (rxn11580_c0sr), EC 2.6.99.1
   Depurinated DNA + dATP ⇌ Deoxyribose triphosphate + DNA adenine  (c0sr)
   Genes: fig|6666666.1104745.peg.1113

269. dGTP:depurinated-DNA purine transferase (rxn11679_c0sr), EC 2.6.99.1
   dGTP + Depurinated DNA ⇌ DNA containing guanine + Deoxyribose triphosphate  (c0sr)
   Genes: fig|6666666.1104745.peg.1113

270. anteisopentadecanoyl-lipoteichoic acid synthesis (n=24), linked, unsubstituted (rxn10296_c0sr), EC 2.7.8.12
   Diglucosyl-1,2 dianteisopentadecanoylglycerol + 24 CDPglycerol ⇌ Anteisopentadecanoyllipoteichoic acid (n=24), linked, unsubstituted + 24 CMP + 24 H+  (c0sr)
   Genes: fig|6666666.1104745.peg.167

271. anteisoheptadecanoyl-lipoteichoic acid synthesis (n=24), linked, unsubstituted (rxn10293_c0sr), EC 2.7.8.12
   Diglucosyl-1,2 dianteisoheptadecanoylglycerol + 24 CDPglycerol ⇌ Anteisoheptadecanoyllipoteichoic acid (n=24), linked, unsubstituted + 24 CMP + 24 H+  (c0sr)
   Genes: fig|6666666.1104745.peg.167

272. L-Serine hydro-lyase (adding homocysteine) (rxn03380_c0sr), EC 4.2.1.22
   Selenohomocysteine + L-Serine ⇌ Selenocystathionine + H2O  (c0sr)
   Genes: fig|6666666.1104745.peg.1330

273. FACOAL140(ISO) (rxn05247_c0sr), EC 6.2.1.3
   fa1 + ATP + CoA → PPi + AMP + fa1coa  (c0sr)
   Genes: fig|6666666.1104745.peg.1851

274. CDP-diacylglycerol synthetase (n-C18:1) (rxn08312_c0sr), EC 2.7.7.41
   1,2-dioctadec-11-enoyl-sn-glycerol 3-phosphate + CTP ⇌ CDP-1,2-dioctadec-11-enoylglycerol + PPi + H+  (c0sr)
   Genes: fig|6666666.1104745.peg.1135

275. Phosphatidylserine syntase (n-C18:1) (rxn09211_c0sr), EC 2.7.8.8
   L-Serine + CDP-1,2-dioctadec-11-enoylglycerol → phosphatidylserine dioctadec-11-enoyl + CMP + 2 H+  (c0sr)
   Genes: fig|6666666.1104745.peg.2291

276. Phosphatidylserine decarboxylase (n-C18:1) (rxn09203_c0sr), EC 4.1.1.65
   2 H+ + phosphatidylserine dioctadec-11-enoyl ⇌ phosphatidylethanolamine dioctadec-11-enoyl + CO2  (c0sr)
   Genes: fig|6666666.1104745.peg.2290

277. rxn06750 (rxn06750_c0sr), EC 2.4.99.8
   GM2 + CMP-N-acetylneuraminate ⇌ GD2 + CMP + H+  (c0sr)
   Genes: fig|6666666.1104745.peg.521

278. CDP-diacylglycerol synthetase (n-C16:0) (rxn08309_c0sr), EC 2.7.7.41
   1,2-dihexadecanoyl-sn-glycerol 3-phosphate + CTP ⇌ CDP-1,2-dihexadecanoylglycerol + PPi + H+  (c0sr)
   Genes: fig|6666666.1104745.peg.1135

279. Phosphatidylserine syntase (n-C16:0) (rxn09208_c0sr), EC 2.7.8.8
   L-Serine + CDP-1,2-dihexadecanoylglycerol → CMP + 2 H+ + phosphatidylserine dihexadecanoyl  (c0sr)
   Genes: fig|6666666.1104745.peg.2291

280. Phosphatidylserine decarboxylase (n-C16:0) (rxn09200_c0sr), EC 4.1.1.65
   phosphatidylserine dihexadecanoyl + 2 H+ ⇌ phosphatidylethanolamine dihexadecanoyl + CO2  (c0sr)
   Genes: fig|6666666.1104745.peg.2290

281. PPTT (rxn03892_c0sr), EC 2.5.1.-, 2.5.1.33
   Isopentenyldiphosphate + pendp → PPi + H+ + all-trans-Hexaprenyl diphosphate  (c0sr)
   Genes: fig|6666666.1104745.peg.30 or fig|6666666.1104745.peg.2654

282. trans-hexaprenyltranstransferase (rxn03891_c0sr), EC 2.5.1.-, 2.5.1.30
   all-trans-Hexaprenyl diphosphate + Isopentenyldiphosphate ⇌ all-trans-Heptaprenyl diphosphate + PPi + H+  (c0sr)
   Genes: (fig|6666666.1104745.peg.30) and (fig|6666666.1104745.peg.2654)

283. rxn12008 (rxn12008_c0sr), EC 2.5.1.-
   all-trans-Heptaprenyl diphosphate + Isopentenyldiphosphate ⇌ Farnesylfarnesylgeraniol + PPi + H+  (c0sr)
   Genes: unknown gene

284. 1 4 dihydroxy 2 naphthoate octaprenyltransferase (rxn05267_c0sr)
   CO2 + 2dmmq7 + H+ + NADH + PPi ⇌ 1-4-Dihydroxy-2-naphthoate + NAD + all-trans-Heptaprenyl diphosphate  (c0sr)
   Genes: unknown gene

285. [Protein]-L-serine epimerase (rxn06870_c0sr), EC 5.1.1.16
   Protein serine ⇌ [Protein]-D-serine  (c0sr)
   Genes: fig|6666666.1104745.peg.1587

286. FACOAL170(ISO) (rxn05252_c0sr), EC 6.2.1.3
   fa11 + ATP + CoA → PPi + AMP + fa11coa  (c0sr)
   Genes: fig|6666666.1104745.peg.1851

287. cyclic 2,3-diphosphoglycerate synthase (rxn02362_c0sr), EC 4.6.1.-
   ATP + DPG ⇌ cDPG + ADP + Phosphate + H+  (c0sr)
   Genes: fig|6666666.1104745.peg.716

288. isopentadecanoyl-lipoteichoic acid synthesis (n=24), linked, unsubstituted (rxn10295_c0sr), EC 2.7.8.12
   Diglucosyl-1,2 diisopentadecanoylglycerol + 24 CDPglycerol ⇌ Isopentadecanoyllipoteichoic acid (n=24), linked, unsubstituted + 24 CMP + 24 H+  (c0sr)
   Genes: fig|6666666.1104745.peg.167

289. CMP N acetylneuraminate alpha N acetylneuraminyl 2 3 beta D galactoside alpha 2 8 N acetylneuraminyltransferase (rxn06728_c0sr), EC 2.4.99.8
   alpha-N-Acetylneuraminyl-2,3-beta-D-galactosyl-R + CMP-N-acetylneuraminate ⇌ alpha-N-Acetylneuraminyl-2,8-alpha-N-acetylneuraminyl-2,3-beta-D- galactosyl-R + CMP + H+  (c0sr)
   Genes: fig|6666666.1104745.peg.521

290. S-Methyl-3-phospho-1-thio-D-glycerate phosphohydrolase (rxn03002_c0sr), EC 3.1.3.14
   S-Methyl-3-phospho-1-thio-D-glycerate + H2O ⇌ S-Methyl-1-thio-D-glycerate + Phosphate + H+  (c0sr)
   Genes: fig|6666666.1104745.peg.2417

291. Lysolecithin 2,3-acylmutase (rxn02391_c0sr), EC 5.4.1.1
   3-Lysolecithin ⇌ 2-Lysolecithin  (c0sr)
   Genes: fig|6666666.1104745.peg.910

292. FACOAL150(ISO) (rxn05249_c0sr), EC 6.2.1.3
   fa3 + ATP + CoA → PPi + AMP + fa3coa  (c0sr)
   Genes: fig|6666666.1104745.peg.1851

293. isopentadecanoyl-phosphatidate cytidylyltransferase (rxn10223_c0sr), EC 2.7.7.41
   1,2-diisopentadecanoyl-sn-glycerol 3-phosphate + CTP ⇌ PPi + H+ + CDP-1,2-diisopentadecanoylglycerol  (c0sr)
   Genes: fig|6666666.1104745.peg.1135

294. isopentadecanoyl-CDPdiacylglycerol-serine O-phosphatidyltransferase (rxn10229_c0sr), EC 2.7.8.8
   CDP-1,2-diisopentadecanoylglycerol + L-Serine → CMP + 2 H+ + Diisopentadecanoylphosphatidylserine  (c0sr)
   Genes: fig|6666666.1104745.peg.2291

295. isopentadecanoyl-phosphatidylserine decarboxylase (rxn10235_c0sr), EC 4.1.1.65
   Diisopentadecanoylphosphatidylserine + 2 H+ ⇌ Diisopentadecanoylphosphatidylethanolamine + CO2  (c0sr)
   Genes: fig|6666666.1104745.peg.2290

296. UDPgalactose D galactosyl 1 4 beta D glucosyl R beta 1 3 galactosyltransferase (rxn06690_c0sr), EC 2.4.1.179
   D-Galactosyl-1,4-beta-D-glucosyl-R + UDP-galactose ⇌ D-Galactosyl-1,3-beta-D-galactosyl-1,4-beta-D-glucosyl-R + UDP  (c0sr)
   Genes: fig|6666666.1104745.peg.2174

297. 6 phospho beta D glucosyl 1 4 D glucose 6 phosphoglucohydrolase (rxn00608_c0sr), EC 3.2.1.86
   cellobiose 6-phoshate + H2O → D-Glucose + D-glucose-6-phosphate  (c0sr)
   Genes: fig|6666666.1104745.peg.2295 or fig|6666666.1104745.peg.2226 or fig|6666666.1104745.peg.2295 or fig|6666666.1104745.peg.2226

298. myristoyl-lipoteichoic acid synthesis (n=24), linked, unsubstituted (rxn10290_c0sr), EC 2.7.8.12
   Diglucosyl-1,2 dimyristoylglycerol + 24 CDPglycerol ⇌ Myristoyllipoteichoic acid (n=24), linked, unsubstituted + 24 CMP + 24 H+  (c0sr)
   Genes: fig|6666666.1104745.peg.167

299. CDP-glycerol:poly(glycerophosphate) glycerophosphotransferase (rxn10192_c0sr), EC 2.7.8.12
   45 CDPglycerol + N-Acetyl-beta-D-mannosaminyl-1,4-N-acetyl-D- glucosaminyldiphosphoundecaprenol ⇌ Prenol-45n teichoic acid + 45 CMP + 45 H+  (c0sr)
   Genes: unknown gene and (fig|6666666.1104745.peg.167)

300. adenylate kinase (Inorganic triphosphate) (rxn10052_c0sr)
   AMP + Triphosphate ⇌ ADP + PPi  (c0sr)
   Genes: fig|6666666.1104745.peg.1660

301. rxn04133 (rxn04133_c0sr)
   H2O + 5-Hydroxyisourate → Allantoin + CO2 + H+  (c0sr)
   Genes: unknown gene

302. palmitoyl-lipoteichoic acid synthesis (n=24), linked, unsubstituted (rxn10289_c0sr), EC 2.7.8.12
   Diglucosyl-1,2 dipalmitoylglycerol + 24 CDPglycerol ⇌ Palmitoyllipoteichoic acid (n=24), linked, unsubstituted + 24 CMP + 24 H+  (c0sr)
   Genes: fig|6666666.1104745.peg.167

303. Acetamide amidohydrolase (rxn00231_c0sr), EC 3.5.1.4
   Acetamide + H2O → NH3 + Acetate  (c0sr)
   Genes: fig|6666666.1104745.peg.2684

304. hydrogen peroxide reductase (thioredoxin) (rxn09296_c0sr), EC 1.11.1.-
   H2O2 + trdrd → 2 H2O + trdox  (c0sr)
   Genes: fig|6666666.1104745.peg.890

305. FADH2 NAD plus oxidoreductase (rxn08458_c0sr), EC 1.5.1.37
   NADH + FAD + 2 H+ ⇌ NAD + FADH2  (c0sr)
   Genes: fig|6666666.1104745.peg.692

306. rxn06759 (rxn06759_c0sr), EC 2.4.99.8
   GM1 + CMP-N-acetylneuraminate ⇌ GD1b + CMP + H+  (c0sr)
   Genes: fig|6666666.1104745.peg.521

307. CDP-diacylglycerol synthetase (n-C14:0) (rxn08307_c0sr), EC 2.7.7.41
   1,2-ditetradecanoyl-sn-glycerol 3-phosphate + CTP ⇌ PPi + H+ + CDP-1,2-ditetradecanoylglycerol  (c0sr)
   Genes: fig|6666666.1104745.peg.1135

308. Phosphatidylserine syntase (n-C14:0) (rxn09206_c0sr), EC 2.7.8.8
   CDP-1,2-ditetradecanoylglycerol + L-Serine → phosphatidylserine ditetradecanoyl + CMP + 2 H+  (c0sr)
   Genes: fig|6666666.1104745.peg.2291

309. Phosphatidylserine decarboxylase (n-C14:0) (rxn09198_c0sr), EC 4.1.1.65
   2 H+ + phosphatidylserine ditetradecanoyl ⇌ phosphatidylethanolamine ditetradecanoyl + CO2  (c0sr)
   Genes: fig|6666666.1104745.peg.2290

310. fatty-acid--CoA ligase (octadecenoate) (rxn09448_c0sr)
   octadecenoate + ATP + CoA → Octadecenoyl-CoA + PPi + AMP  (c0sr)
   Genes: fig|6666666.1104745.peg.1851

311. 2 dehydropantoate formaldehyde lyase 3 methyl 2 oxobutanoate forming (rxn00905_c0sr), EC 2.1.2.11, 4.1.2.12
   2-Dehydropantoate ⇌ Formaldehyde + 3-Methyl-2-oxobutanoate  (c0sr)
   Genes: fig|6666666.1104745.peg.1963 or fig|6666666.1104745.peg.1618

312. formaldehyde:NAD+ oxidoreductase (mycothiol-formylating) (rxn03618_c0sr), EC 1.2.1.-, 1.2.1.66
   Formaldehyde + Mycothiol + NAD ⇌ S-Formylmycothiol + NADH + H+  (c0sr)
   Genes: fig|6666666.1104745.peg.569

313. 4-(phosphonooxy)threonine:NAD oxidoreductase (rxn11663_c0sr), EC 1.1.1.262
   NAD + 4-(Phosphonooxy)-threonine ⇌ NADH + CO2 + 3-Amino-2-oxopropyl phosphate  (c0sr)
   Genes: fig|6666666.1104745.peg.246

314. Adenosine 3 5 bisphosphate 3 phosphohydrolase (rxn00137_c0sr), EC 3.1.3.7
   Adenosine 3-5-bisphosphate + H2O → AMP + Phosphate  (c0sr)
   Genes: unknown gene

315. 2C methyl D erythritol 2 4 cyclodiphosphate dehydratase (rxn05293_c0sr)
   NADH + H+ + 2-C-methyl-D-erythritol2-4-cyclodiphosphate → H2O + NAD + 1-Hydroxy-2-methyl-2-butenyl 4-diphosphate  (c0sr)
   Genes: unknown gene

316. 2-octaprenyl-6-methoxyphenol hydroxylase (rxn12224_c0sr)
   2-Octaprenyl-6-methoxyphenol + O2 → 2-Octaprenyl-6-methoxy-1,4-benzoquinone + H2O  (c0sr)
   Genes: unknown gene

317. 2-octaprenylphenol hydroxylase (rxn12225_c0sr)
   2 2-Octaprenylphenol + O2 → 2 2-Octaprenyl-6-hydroxyphenol  (c0sr)
   Genes: unknown gene

318. Lysophospholipase L2 (2-acylglycerophosphotidate, n-C18:0) (rxn08822_c0sr), EC 3.1.1.5
   2 H+ + ocdca + Glycerol-3-phosphate → H2O + 2-octadecanoyl-sn-glycerol 3-phosphate  (c0sr)
   Genes: unknown gene

319. Phospholipase A1 (phosphatidate, n-C18:0) (periplasm) (rxn09128_c0sr), EC 3.1.1.32
   2-octadecanoyl-sn-glycerol 3-phosphate + H+ + ocdca → H2O + 1,2-dioctadecanoyl-sn-glycerol 3-phosphate  (c0sr)
   Genes: unknown gene

320. CDP-diacylglycerol synthetase (n-C18:0) (rxn08311_c0sr), EC 2.7.7.41
   1,2-dioctadecanoyl-sn-glycerol 3-phosphate + CTP ⇌ CDP-1,2-dioctadecanoylglycerol + PPi + H+  (c0sr)
   Genes: fig|6666666.1104745.peg.1135

321. Phosphatidylserine syntase (n-C18:0) (rxn09210_c0sr), EC 2.7.8.8
   L-Serine + CDP-1,2-dioctadecanoylglycerol → CMP + 2 H+ + phosphatidylserine dioctadecanoyl  (c0sr)
   Genes: fig|6666666.1104745.peg.2291

322. Phosphatidylserine decarboxylase (n-C18:0) (rxn09202_c0sr), EC 4.1.1.65
   phosphatidylserine dioctadecanoyl + 2 H+ ⇌ phosphatidylethanolamine dioctadecanoyl + CO2  (c0sr)
   Genes: fig|6666666.1104745.peg.2290

323. LPS heptose kinase I (LPS core synthesis) (rxn08708_c0sr)
   ATP + heptosyl-heptosyl-kdo2-lipidA → 4 H+ + phospho-heptosyl-heptosyl-kdo2-lipidA + ADP  (c0sr)
   Genes: unknown gene

324. heptosyltransferase III (LPS core synthesis) (rxn08712_c0sr)
   phospho-heptosyl-heptosyl-kdo2-lipidA + ADP-L-glycero-D-manno-heptose → ADP + heptosyl-phospho-heptosyl-heptosyl-kdo2-lipidA  (c0sr)
   Genes: unknown gene

325. LPS heptose kinase II (LPS core synthesis) (rxn08709_c0sr)
   heptosyl-phospho-heptosyl-heptosyl-kdo2-lipidA + ATP → phospho-heptosyl-phospho-heptosyl-heptosyl-kdo2-lipidA + H+ + ADP  (c0sr)
   Genes: unknown gene

326. 3-deoxy-D-manno-octulosonic acid transferase III (LPS core biosynthesis) (rxn08954_c0sr)
   phospho-heptosyl-phospho-heptosyl-heptosyl-kdo2-lipidA + CMP-KDO → kdo-phospho-heptosyl-phospho-heptosyl-heptosyl-kdo2-lipidA + H+ + CMP  (c0sr)
   Genes: unknown gene

327. rhamnosyltransferase I (LPS core biosynthesis) (rxn09225_c0sr)
   dTDP-rhamnose + kdo-phospho-heptosyl-phospho-heptosyl-heptosyl-kdo2-lipidA + 4 H+ → dTDP + inner core oligosaccharide lipid A  (c0sr)
   Genes: unknown gene

328. glucosyltransferase I (LPS core synthesis) (rxn08618_c0sr)
   inner core oligosaccharide lipid A + UDP-glucose → glucosyl-inner core oligosaccharide lipid A + UDP + 4 H+  (c0sr)
   Genes: unknown gene

329. galactosyltransferase I (LPS core synthesis) (rxn08583_c0sr)
   glucosyl-inner core oligosaccharide lipid A + UDP-glucose → UDP + galactosyl-glucosyl-inner core oligosaccharide lipid A  (c0sr)
   Genes: unknown gene